Butanoate metabolism in Lactobacillus algidus DSM 15638
Subsystem of EMBL GEMs Lactobacillus algidus DSM 15638, a genome-scale metabolic model of Lactobacillus algidus DSM 15638. It holds 3 reactions and 1 gene.
The model file names no subsystems; reactions are grouped by the subsystem or pathway that their identifiers have in BiGG, VMH, KEGG or MetaCyc, so a group may be only a fragment of its pathway.

- ATP + Butyrate (n-C4:0) => ADP + Butanoyl phosphate in the cytosol. Butyrate kinase (EC 2.7.2.7), no gene assigned.
- Butanoyl-CoA + Phosphate <=> CoA + Butanoyl phosphate in the cytosol. Phosphate butyryltransferase (EC 2.3.1.19), encoded by pta.
- CO2 + H2O <=> H+ + Bicarbonate in the cytosol. HCO3 equilibration reaction (EC 4.2.1.1), spontaneous (no gene).